Squalene and cholesterol synthesis in Enterococcus faecalis ERV68
Subsystem of AGORA2 Enterococcus faecalis ERV68, a genome-scale metabolic model of Enterococcus faecalis ERV68, version 2.01. It holds 7 reactions and 14 genes.

1. (2E,6E)-farnesyl-diphosphate diphosphate-lyase(alpha-farnesene-forming) (FDPDPL)
   Farnesyl diphosphate <=> alpha-Farnesene + Diphosphate  (cytosol)
   Genes: WP_002357582.1 or HMPREF1338_RS10670

2. Hydroxymethylglutaryl CoA reductase (ir) (HMGCOARxi), EC 1.1.1.88
   2 H+ + Hydroxymethylglutaryl-CoA + 2 NADH => CoA + (R)-mevalonate + 2 NAD+  (cytosol)
   Genes: HMPREF1338_RS0103525

3. Mevalonate Kinase (ATP) Cytosol (MEVK1c)
   ATP + (R)-mevalonate => (R)-5-phosphonatomevalonate(3-) + ADP + H+  (cytosol)
   Genes: (WP_002383342.1 or HMPREF1338_RS11685) or (WP_002390906.1 or HMPREF1338_RS16295)

4. Phosphomevalonate Kinase, Cytosol (PMEVKc)
   (R)-5-phosphonatomevalonate(3-) + ATP => (R)-5-Diphosphomevalonate + ADP  (cytosol)
   Genes: HMPREF1338_RS11675 or WP_002355777.1

5. Diphosphomevalonate Decarboxylase, Cytosol (DPMVDc)
   (R)-5-Diphosphomevalonate + ATP => ADP + CO2 + Isopentenyl diphosphate + phosphate  (cytosol)
   Genes: HMPREF1338_RS11680 or WP_002355778.1

6. Isopentenyl-Diphosphate D-Isomerase (IPDDI), EC 5.3.3.2
   Isopentenyl diphosphate <=> Dimethylallyl diphosphate  (cytosol)
   Genes: HMPREF1338_RS11670

7. Hydroxymethylglutaryl CoA synthase (HMGCOAS), EC 2.3.3.10
   CoA + H+ + Hydroxymethylglutaryl-CoA <=> Acetoacetyl-CoA + Acetyl-CoA + H2O  (cytosol)
   Genes: HMPREF1338_RS11290 or WP_002361740.1

Genes: HMPREF1338_RS11680, WP_002355778.1, WP_002357582.1, HMPREF1338_RS10670, HMPREF1338_RS0103525, HMPREF1338_RS11290, WP_002361740.1, HMPREF1338_RS11670, WP_002383342.1, HMPREF1338_RS11685, WP_002390906.1, HMPREF1338_RS16295, HMPREF1338_RS11675, WP_002355777.1